One subsystem of iCN718 strain model 470.3349, a genome-scale metabolic model of Acinetobacter baumannii strain 470.3349: 16 reactions and 8 genes.

reaction | equation | compartment | EC | gene rule | PMID
Isochorismate synthase | Chorismate <=> Isochorismate | cytosol | 5.4.4.2 | ABAYE1104 | -
2 succinyl 6 hydroxy 2 4 cyclohexadiene 1 carboxylate synthase | 2-Oxoglutarate + H+ + Isochorismate => 2-Succinyl-6-hydroxy-2,4-cyclohexadiene-1-carboxylate + CO2 + Pyruvate | cytosol | 2.2.1.9, 2.5.1.64, 4.1.1.71 | - | -
O-succinylbenzoate-CoA synthase | 2-Succinyl-6-hydroxy-2,4-cyclohexadiene-1-carboxylate => H2O + O-Succinylbenzoate | cytosol | 4.2.1.113 | - | -
O-succinylbenzoate-CoA ligase | ATP C10H12N5O13P3 + CoA + O-Succinylbenzoate => AMP C10H12N5O7P + Diphosphate + O-Succinylbenzoyl-CoA | cytosol | 6.2.1.26 | - | -
Naphthoate synthase | O-Succinylbenzoyl-CoA => CoA + 1,4-Dihydroxy-2-naphthoate | cytosol | 4.1.3.36 | - | -
1,4-dihydroxy-2-naphthoate octaprenyltransferase | 1,4-Dihydroxy-2-naphthoate + All-trans-Octaprenyl diphosphate => 2-Demethylmenaquinone 8 + CO2 + H+ + Diphosphate | cytosol | - | ABAYE1128 | -
S-adenosylmethione:2-demthylmenaquinone methyltransferase (menaquinone 8) | 2-Demethylmenaquinone 8 + S-Adenosyl-L-methionine + H+ => S-Adenosyl-L-homocysteine + Menaquinol 8 | cytosol | - | ABAYE3424 | -
2-octaprenyl-6-hydroxyphenol methylase | 2-Octaprenyl-6-hydroxyphenol + S-Adenosyl-L-methionine <=> 2-Octaprenyl-6-methoxyphenol + S-Adenosyl-L-homocysteine + H+ | cytosol | 2.1.1.222 | ABAYE3834 | -
2-octaprenyl-6-methoxyphenol hydroxylase | 2-Octaprenyl-6-methoxyphenol + 0.5 O2 => 2-Octaprenyl-6-methoxy-1,4-benzoquinol | cytosol | - | ABAYE2678 | -
2-Octaprenyl-6-methoxy-benzoquinol methylase | 2-Octaprenyl-6-methoxy-1,4-benzoquinol + S-Adenosyl-L-methionine => 2-Octaprenyl-3-methyl-6-methoxy- 1,4-benzoquinol + S-Adenosyl-L-homocysteine + H+ | cytosol | 2.1.1.201 | ABAYE3424 | -
2-Octaprenyl-3-methyl-6-methoxy-1,4-benzoquinol hydroxylase (anaerobic) | 2-Octaprenyl-3-methyl-6-methoxy- 1,4-benzoquinol + 2 ATP C10H12N5O13P3 + 3 H2O + NAD+ <=> 2-Octaprenyl-3-methyl-5-hydroxy-6-methoxy-1,4-benzoquinol + 2 ADP C10H12N5O10P2 + 3 H+ + NADH + 2 Phosphate | cytosol | - | ABAYE1427 | -
3-Dimethylubiquinonol 3-methyltransferase | 2-Octaprenyl-3-methyl-5-hydroxy-6-methoxy-1,4-benzoquinol + S-Adenosyl-L-methionine => S-Adenosyl-L-homocysteine + H+ + Ubiquinol-8 | cytosol | 2.1.1.64 | ABAYE3834 | -
Chorismate pyruvate lyase | Chorismate <=> 4-Hydroxybenzoate + Pyruvate | cytosol | 4.1.3.40 | ABAYE1127 | -
Hydroxybenzoate octaprenyltransferase | 4-Hydroxybenzoate + All-trans-Octaprenyl diphosphate => 3-Octaprenyl-4-hydroxybenzoate + Diphosphate | cytosol | 2.5.1.39 | ABAYE1128 | -
2-Octaprenylphenol hydroxylase | 2-Octaprenylphenol + 0.5 O2 => 2-Octaprenyl-6-hydroxyphenol | cytosol | - | ABAYE3426 | -
URFGTT | 2-Octaprenyl-6-methoxy-1,4-benzoquinone + S-Adenosyl-L-methionine => 2-Octaprenyl-3-methyl-6-methoxy-1,4-benzoquinone + S-Adenosyl-L-homocysteine + H+ | cytosol | 2.1.1.163, 2.1.1.201 | ABAYE3424 | -

Subsystem: Ubiquinone biosynthesis